Model Exported from COBRA Toolbox (emilpaulitz/PCM): MetaCyc:alpha-linolenate metabolites biosynthesis
Organism: an organism or community that the file does not name
3 reactions and 3 genes.

- O2, oxygen [chloroplast] + [FA0101] FA 18:3(9Z,12Z,15Z) [chloroplastMembrane] + 0.381636 prot_G00261 [chloroplast] -> [FA0200] FA 18:3;O2 [(9Z,11E,15Z)-(13S)-Hydroperoxyoctadeca-9,11,15-trienoate] [chloroplastMembrane]. 13-lipoperoxidase (EC 1.13.11.12), encoded by ATTaz_0_1G59320.
- O2, oxygen [chloroplast] + [FA0101] FA 18:3(9Z,12Z,15Z) [chloroplastMembrane] + 0.382656 prot_G00150 [chloroplast] -> [FA0200] FA 18:3;O2 [(9Z,11E,15Z)-(13S)-Hydroperoxyoctadeca-9,11,15-trienoate] [chloroplastMembrane]. 13-lipoperoxidase (EC 1.13.11.12), encoded by ATTaz_0_1G63960.
- O2, oxygen [chloroplast] + [FA0101] FA 18:3(9Z,12Z,15Z) [chloroplastMembrane] + 0.372248 prot_G00702 [chloroplast] -> [FA0200] FA 18:3;O2 [(9Z,11E,15Z)-(13S)-Hydroperoxyoctadeca-9,11,15-trienoate] [chloroplastMembrane]. 13-lipoperoxidase (EC 1.13.11.12), encoded by ATTaz_0_3G41330.

Genes: ATTaz_0_1G59320, ATTaz_0_1G63960, ATTaz_0_3G41330